Cardiolipin Biosynthesis CL(i-13:0/i-20:0/18:2(9Z,11Z)/18:2(9Z,11Z)) (SMP0059502, PW060441)

Organism: Homo sapiens
Category: Disease

Description
Cardiolipin (CL) is an important component of the inner mitochondrial membrane where it constitutes about 20% of the total lipid composition. It is essential for the optimal function of numerous enzymes that are involved in mitochondrial energy metabolism. (Wikipedia) Cardiolipin biosynthesis occurs mainly in the mitochondria, but there also exists an alternative synthesis route for CDP-diacylglycerol that takes place in the endoplasmic reticulum. This second route may supplement this pathway. All membrane-localized enzymes are coloured dark green in the image. First, dihydroxyacetone phosphate (or glycerone phosphate) from glycolysis is used by the cytosolic enzyme glycerol-3-phosphate dehydrogenase [NAD(+)] to synthesize sn-glycerol 3-phosphate. Second, the mitochondrial outer membrane enzyme glycerol-3-phosphate acyltransferase esterifies an acyl-group to the sn-1 position of sn-glycerol 3-phosphate to form 1-acyl-sn-glycerol 3-phosphate (lysophosphatidic acid or LPA). Third, the enzyme 1-acyl-sn-glycerol-3-phosphate acyltransferase converts LPA into phosphatidic acid (PA or 1,2-diacyl-sn-glycerol 3-phosphate) by esterifying an acyl-group to the sn-2 position of the glycerol backbone. PA is then transferred to the inner mitochondrial membrane to continue cardiolipin synthesis. Fourth, magnesium-dependent phosphatidate cytidylyltransferase catalyzes the conversion of PA into CDP-diacylglycerol. Fifth, CDP-diacylglycerol--glycerol-3-phosphate 3-phosphatidyltransferase synthesizes phosphatidylglycerophosphate (PGP). Sixth, phosphatidylglycerophosphatase and protein-tyrosine phosphatase dephosphorylates PGP to form phosphatidylglycerol (PG). Last, cardiolipin synthase catalyzes the synthesis of cardiolipin by transferring a phosphatidyl group from a second CDP-diacylglycerol to PG. It requires a divalent metal cation cofactor. Newly synthesized cardiolipins undergo remodeling, a process carried out by the enzyme tafazzin. A mutated tafazzin gene disrupts this post-synthetic remodeling and causes Barth syndrome (BTHS), an X-linked human disease (PMID: 16973164). BTHS patients seem to lack acyl specificity and consequently, many potential cardiolipin species can exist (PMID: 16226238).

Steps
1. NADH + Dihydroxyacetone phosphate + Hydrogen Ion => NAD + Glycerol 3-phosphate; catalysed by Glycerol-3-phosphate dehydrogenase [NAD(+)], cytoplasmic (GPD1)
2. Isotridecanoyl-CoA + Glycerol 3-phosphate => Coenzyme A + LPA(i-13:0/0:0); catalysed by Glycerol-3-phosphate acyltransferase 1, mitochondrial (GPAM)
3. LPA(i-13:0/0:0) + Isoeicosanoyl-CoA => Coenzyme A + PA(i-13:0/i-20:0); catalysed by 1-acyl-sn-glycerol-3-phosphate acyltransferase epsilon (AGPAT5)
4. Cytidine triphosphate + PA(i-13:0/i-20:0) => CDP-DG(i-13:0/i-20:0) + Pyrophosphate; catalysed by Phosphatidate cytidylyltransferase 2 (CDS2); EC 2.7.7.41
5. CDP-DG(i-13:0/i-20:0) + Glycerol 3-phosphate => Cytidine monophosphate + PGP(i-13:0/i-20:0); catalysed by CDP-diacylglycerol--glycerol-3-phosphate 3-phosphatidyltransferase, mitochondrial (PGS1); EC 2.7.8.5
6. Water + PGP(i-13:0/i-20:0) => PG(i-13:0/i-20:0) + Phosphate; catalysed by Phosphatidylglycerophosphatase and protein-tyrosine phosphatase 1 (PTPMT1)
7. PG(i-13:0/i-20:0) + CDP-DG(18:2(9Z,11Z)/18:2(9Z,11Z)) => Cytidine monophosphate + CL(i-13:0/i-20:0/18:2(9Z,11Z)/18:2(9Z,11Z)); catalysed by Cardiolipin synthase (CRLS1)

Linked pathways
Glycolysis via Dihydroxyacetone phosphate

Proteins
Phosphatidate cytidylyltransferase 2 (CDS2, O95674); Cardiolipin synthase (CRLS1, Q9UJA2); CDP-diacylglycerol--glycerol-3-phosphate 3-phosphatidyltransferase, mitochondrial (PGS1, Q32NB8); Glycerol-3-phosphate acyltransferase 1, mitochondrial (GPAM, Q9HCL2); Glycerol-3-phosphate dehydrogenase [NAD(+)], cytoplasmic (GPD1, P21695); Phosphatidylglycerophosphatase and protein-tyrosine phosphatase 1 (PTPMT1, Q8WUK0); 1-acyl-sn-glycerol-3-phosphate acyltransferase epsilon (AGPAT5, Q9NUQ2)

Metabolites
CDP-DG(18:2(9Z,11Z)/18:2(9Z,11Z)); CDP-DG(i-13:0/i-20:0); CL(i-13:0/i-20:0/18:2(9Z,11Z)/18:2(9Z,11Z)); Coenzyme A; Cytidine monophosphate; Cytidine triphosphate; Dihydroxyacetone phosphate; Glycerol 3-phosphate; Hydrogen Ion; Isoeicosanoyl-CoA; Isotridecanoyl-CoA; LPA(i-13:0/0:0); NAD; NADH; PA(i-13:0/i-20:0); PG(i-13:0/i-20:0); PGP(i-13:0/i-20:0); Phosphate; Pyrophosphate; Water

References
PMID 16678169, PMID 21173190, PMID 22409430, PMID 18238778, PMID 16460752, PMID 24549054, PMID 7772607, PMID 14702039, PMID 17974005